Metabolic pathways - Telmatocola sphagniphila (part 5 of 6)
KEGG pathway tsph01100
Organism: Telmatocola sphagniphila (Prokaryotes > Bacteria > Planctomycetota > Telmatocola)
The steps and any description are KEGG's general ones. This genome's genes are matched to them by orthology.

[Further reactions]
- L-Glutamate <=> L-Glutamine. L-Glutamine + H2O <=> L-Glutamate + Ammonia (R00256, EC 3.5.1.2, 6.3.5.5). Catalysed by carbamoyl-phosphate synthase large subunit: carB; carbamoyl-phosphate synthase small subunit: carA; phosphoribosylformylglycinamidine synthase subunit PurQ / glutaminase: KIH39_02970.
- L-Glutamate <=> (S)-1-Pyrroline-5-carboxylate. (S)-1-Pyrroline-5-carboxylate + NAD+ + 2 H2O <=> L-Glutamate + NADH + H+ (R00707, EC 1.2.1.88). Catalysed by RHH-type transcriptional regulator, proline utilization regulon repressor / proline dehydrogenase / delta 1-pyrroline-5-carboxylate dehydrogenase: KIH39_04355.
- 2-Oxoglutarate <=> L-Glutamate. L-Glutamate + NAD+ + H2O <=> 2-Oxoglutarate + Ammonia + NADH + H+ (R00243, EC 1.4.1.3). Catalysed by glutamate dehydrogenase (NAD(P)+): KIH39_16755.
- (4R)-4-Hydroxy-2-oxoglutarate <=> L-erythro-4-Hydroxyglutamate. L-erythro-4-Hydroxyglutamate + 2-Oxoglutarate <=> (4R)-4-Hydroxy-2-oxoglutarate + L-Glutamate (R05052, EC 2.6.1.1). Catalysed by aspartate aminotransferase: KIH39_03260, KIH39_03925, KIH39_04345.
- L-erythro-4-Hydroxyglutamate <=> L-1-Pyrroline-3-hydroxy-5-carboxylate. L-1-Pyrroline-3-hydroxy-5-carboxylate + NAD+ + 2 H2O <=> L-erythro-4-Hydroxyglutamate + NADH + H+ (R04444, EC 1.2.1.88). Catalysed by RHH-type transcriptional regulator, proline utilization regulon repressor / proline dehydrogenase / delta 1-pyrroline-5-carboxylate dehydrogenase: KIH39_04355.
- L-erythro-4-Hydroxyglutamate <=> L-1-Pyrroline-3-hydroxy-5-carboxylate. L-1-Pyrroline-3-hydroxy-5-carboxylate + NADP+ + 2 H2O <=> L-erythro-4-Hydroxyglutamate + NADPH + H+ (R04445, EC 1.2.1.88). Catalysed by RHH-type transcriptional regulator, proline utilization regulon repressor / proline dehydrogenase / delta 1-pyrroline-5-carboxylate dehydrogenase: KIH39_04355.
- L-erythro-4-Hydroxyglutamate <=> L-4-Hydroxyglutamate semialdehyde. L-erythro-4-Hydroxyglutamate + NADH + H+ <=> L-4-Hydroxyglutamate semialdehyde + NAD+ + H2O (R05051, EC 1.2.1.88). Catalysed by RHH-type transcriptional regulator, proline utilization regulon repressor / proline dehydrogenase / delta 1-pyrroline-5-carboxylate dehydrogenase: KIH39_04355.
- Glyoxylate <=> Glycolate. Glycolate + Acceptor <=> Glyoxylate + Reduced acceptor (R00476, EC 1.1.99.14). Catalysed by glycolate dehydrogenase FAD-linked subunit: KIH39_06010; glycolate dehydrogenase FAD-binding subunit: KIH39_06015; glycolate dehydrogenase iron-sulfur subunit: KIH39_06020.
- L-Serine + Glyoxylate <=> Glycine + Hydroxypyruvate. L-Serine + Pyruvate <=> Hydroxypyruvate + L-Alanine (R00585, EC 2.6.1.51). Catalysed by alanine-glyoxylate transaminase / serine-glyoxylate transaminase / serine-pyruvate transaminase: KIH39_16300.
- Glycine <=> L-2-Amino-3-oxobutanoic acid. Acetyl-CoA + Glycine <=> CoA + L-2-Amino-3-oxobutanoic acid (R00371, EC 2.3.1.29). Catalysed by glycine C-acetyltransferase: KIH39_12835, kbl (KIH39_25710).
- Glycine <=> L-Threonine. L-Threonine <=> Glycine + Acetaldehyde (R00751, EC 4.1.2.48). Catalysed by threonine aldolase: KIH39_05630.
- Acetate <=> Acetyl adenylate. ATP + Acetate <=> Diphosphate + Acetyl adenylate (R00316, EC 6.2.1.1). Catalysed by acetyl-CoA synthetase: acs, KIH39_05300.
- Acetyl adenylate <=> Acetyl-CoA. Acetyl adenylate + CoA <=> AMP + Acetyl-CoA (R00236, EC 6.2.1.1). Catalysed by acetyl-CoA synthetase: acs, KIH39_05300.
- Acetaldehyde <=> Acetate. Acetaldehyde + NAD+ + H2O <=> Acetate + NADH + H+ (R00710, EC 1.2.1.3). Catalysed by aldehyde dehydrogenase (NAD+): KIH39_03590, KIH39_13395.
- alpha-D-Ribose 1,2-cyclic phosphate 5-phosphate <=> D-Ribose 1,5-bisphosphate. alpha-D-Ribose 1,2-cyclic phosphate 5-phosphate + H2O <=> D-Ribose 1,5-bisphosphate (R10205, EC 3.1.4.55). Catalysed by phosphoribosyl 1,2-cyclic phosphate phosphodiesterase: KIH39_00945.
- (S)-Lactate <=> (R)-Lactate (R01450, EC 5.1.2.1). Catalysed by lactate racemase: larA (KIH39_12010).
- L-Cysteate <=> 3-Sulfopyruvate. L-Cysteate + 2-Oxoglutarate <=> 3-Sulfopyruvate + L-Glutamate (R02433, EC 2.6.1.1). Catalysed by aspartate aminotransferase: KIH39_03260, KIH39_03925, KIH39_04345.
- D-Alanine <=> D-Alanyl-D-alanine. ATP + 2 D-Alanine <=> ADP + Orthophosphate + D-Alanyl-D-alanine (R01150, EC 6.3.2.4). Catalysed by D-alanine-D-alanine ligase: KIH39_02465, KIH39_12505.
- Pyruvate <=> Mercaptopyruvate. Mercaptopyruvate + Thioredoxin <=> Hydrogen sulfide + Pyruvate + Thioredoxin disulfide (R03105, EC 2.8.1.2). Catalysed by thiosulfate/3-mercaptopyruvate sulfurtransferase: KIH39_04615.
- 3-Sulfinylpyruvate <=> 3-Sulfino-L-alanine. 3-Sulfino-L-alanine + 2-Oxoglutarate <=> 3-Sulfinylpyruvate + L-Glutamate (R02619, EC 2.6.1.1). Catalysed by aspartate aminotransferase: KIH39_03260, KIH39_03925, KIH39_04345.
- L-Cysteine + [Enzyme]-cysteine <=> [Enzyme]-S-sulfanylcysteine. [Enzyme]-cysteine + L-Cysteine <=> [Enzyme]-S-sulfanylcysteine + L-Alanine (R07460, EC 2.8.1.7). Catalysed by cysteine desulfurase: KIH39_02285, KIH39_13250.
- Mercaptopyruvate <=> L-Cysteine. L-Cysteine + 2-Oxoglutarate <=> Mercaptopyruvate + Glutamate (R00896, EC 2.6.1.1). Catalysed by aspartate aminotransferase: KIH39_03260, KIH39_03925, KIH39_04345.
- Phosphoenolpyruvate <=> Pyruvate. Nucleoside triphosphate + Pyruvate <=> NDP + Phosphoenolpyruvate (R02320, EC 2.7.1.40). Catalysed by pyruvate kinase: pyk, KIH39_19510.
- Oxaloacetate <=> L-Aspartate. L-Aspartate + H2O + Oxygen <=> Oxaloacetate + Ammonia + Hydrogen peroxide (R00357, EC 1.4.3.16). Catalysed by L-aspartate oxidase: nadB.
- Glyoxylate <=> Glycolate. Glycolate + NAD+ <=> Glyoxylate + NADH + H+ (R00717, EC 1.1.1.26). Catalysed by glyoxylate reductase: KIH39_11255.
- 2-Oxoglutarate <=> Succinyl-CoA. 2-Oxoglutarate + CoA + NAD+ <=> Succinyl-CoA + CO2 + NADH + H+ (R08549, EC 1.2.1.105). Catalysed by dihydrolipoyl dehydrogenase: lpdA; 2-oxoglutarate dehydrogenase E2 component (dihydrolipoamide succinyltransferase): odhB; multifunctional 2-oxoglutarate metabolism enzyme: KIH39_24635.
- D-Glutamate <=> D-Glutamine. D-Glutamine + H2O <=> D-Glutamate + Ammonia (R01579, EC 3.5.1.2). Catalysed by phosphoribosylformylglycinamidine synthase subunit PurQ / glutaminase: KIH39_02970.
- D-Glutamate <=> 5-Oxo-D-proline. D-Glutamate <=> 5-Oxo-D-proline + H2O (R01583, EC 4.2.1.48). Catalysed by D-glutamate cyclase: KIH39_25660.
- (S)-3-Hydroxyisobutyrate <=> (S)-Methylmalonate semialdehyde. (S)-3-Hydroxyisobutyrate + NAD+ <=> (S)-Methylmalonate semialdehyde + NADH + H+ (R05066, EC 1.1.1.31). Catalysed by 3-hydroxyisobutyrate dehydrogenase: KIH39_04185.
- (S)-Methylmalonate semialdehyde <=> Methylmalonate. (S)-Methylmalonate semialdehyde + NAD+ + H2O <=> Methylmalonate + NADH + H+ (R03869, EC 1.2.1.3). Catalysed by aldehyde dehydrogenase (NAD+): KIH39_03590, KIH39_13395.
- D-Phenylalanine <=> Phenylpyruvate. D-Phenylalanine + H2O + Quinone <=> Phenylpyruvate + Ammonia + Hydroquinone (R01374, EC 1.4.5.1). Catalysed by D-amino-acid dehydrogenase: KIH39_21020.
- Phenylpyruvate <=> 2-Hydroxyphenylacetate. Phenylpyruvate + Oxygen <=> 2-Hydroxyphenylacetate + CO2 (R01372, EC 1.13.11.27). Catalysed by 4-hydroxyphenylpyruvate dioxygenase: hppD.
- 2-Phenylacetamide <=> Phenylacetic acid. 2-Phenylacetamide + H2O <=> Phenylacetic acid + Ammonia (R02540, EC 3.5.1.4). Catalysed by amidase: KIH39_12085.
- L-Phenylalanine <=> 2-Phenylacetamide. L-Phenylalanine + Oxygen <=> 2-Phenylacetamide + CO2 (R00698, EC 1.11.1.21). Catalysed by catalase-peroxidase: katG (KIH39_11180).
- L-Phenylalanine <=> Phenethylamine. L-Phenylalanine <=> Phenethylamine + CO2 (R00699, EC 4.1.1.28). Catalysed by aromatic-L-amino-acid/L-tryptophan decarboxylase: KIH39_17370.
- L-Tyrosine + 3,4-Dihydroxy-L-phenylalanine <=> Dopaquinone. 3,4-Dihydroxy-L-phenylalanine + L-Tyrosine + Oxygen <=> Dopaquinone + 3,4-Dihydroxy-L-phenylalanine + H2O (R02078, EC 1.14.18.1). Catalysed by tyrosinase: KIH39_18375.
- 4-Coumaryl alcohol <=> p-Hydroxyphenyl lignin (R04007, EC 1.11.1.21). Catalysed by catalase-peroxidase: katG.
- Coniferyl alcohol <=> Guaiacyl lignin (R02596, EC 1.11.1.21). Catalysed by catalase-peroxidase: katG.
- Sinapyl alcohol <=> Syringyl lignin (R03919, EC 1.11.1.21). Catalysed by catalase-peroxidase: katG.
- Itaconate <=> Itaconyl-CoA. ATP + Itaconate + CoA <=> ADP + Orthophosphate + Itaconyl-CoA (R02404, EC 6.2.1.5). Catalysed by succinyl-CoA synthetase alpha subunit: sucD; succinyl-CoA synthetase beta subunit: sucC.
- D-Fructose 6-phosphate <=> D-Fructose 1,6-bisphosphate. Diphosphate + D-Fructose 6-phosphate <=> Orthophosphate + D-Fructose 1,6-bisphosphate (R00764, EC 2.7.1.90). Catalysed by ATP-dependent phosphofructokinase / diphosphate-dependent phosphofructokinase: KIH39_26250.
- GDP <=> GTP. GTP + Pyruvate <=> GDP + Phosphoenolpyruvate (R00430, EC 2.7.1.40). Catalysed by pyruvate kinase: pyk, KIH39_19510.
- GTP <=> 3',5'-Cyclic GMP. GTP <=> 3',5'-Cyclic GMP + Diphosphate (R00434, EC 4.6.1.1). Catalysed by adenylate cyclase: KIH39_16775; adenylate cyclase, class 2: cyaB (KIH39_02800).
- Guanine <=> GMP. GMP + Diphosphate <=> Guanine + 5-Phospho-alpha-D-ribose 1-diphosphate (R01229, EC 2.4.2.8). Catalysed by hypoxanthine phosphoribosyltransferase: hpt (KIH39_16670).
- Xanthine <=> Xanthosine 5'-phosphate. Xanthosine 5'-phosphate + Diphosphate <=> Xanthine + 5-Phospho-alpha-D-ribose 1-diphosphate (R02142, EC 2.4.2.8). Catalysed by hypoxanthine phosphoribosyltransferase: hpt.
- Xanthosine 5'-phosphate <=> Xanthosine. Xanthosine 5'-phosphate + H2O <=> Xanthosine + Orthophosphate (R02719, EC 3.1.3.5). Catalysed by 5'-nucleotidase: KIH39_18090; 5'/3'-nucleotidase: surE.
- Xanthosine <=> Xanthine. Xanthosine + Orthophosphate <=> Xanthine + alpha-D-Ribose 1-phosphate (R02297, EC 2.4.2.1). Catalysed by purine-nucleoside phosphorylase: KIH39_00305, KIH39_04425.
- dGTP <=> dGMP. dGTP + H2O <=> dGMP + Diphosphate (R01855, EC 3.6.1.-). Catalysed by XTP/dITP diphosphohydrolase: rdgB (KIH39_23945).
- dGTP <=> Deoxyguanosine. dGTP + H2O <=> Deoxyguanosine + Triphosphate (R01856, EC 3.1.5.1). Catalysed by dGTPase: KIH39_05065.
- Deoxyguanosine <=> dGMP. dGMP + H2O <=> Deoxyguanosine + Orthophosphate (R01968, EC 3.1.3.5). Catalysed by 5'-nucleotidase: KIH39_18090; 5'/3'-nucleotidase: surE.
- Deoxyguanosine <=> Guanine. Deoxyguanosine + Orthophosphate <=> Guanine + 2-Deoxy-D-ribose 1-phosphate (R01969, EC 2.4.2.1). Catalysed by purine-nucleoside phosphorylase: KIH39_00305, KIH39_04425.
- Folinic acid <=> 5,10-Methenyltetrahydrofolate. ATP + Folinic acid + H+ <=> ADP + Orthophosphate + 5,10-Methenyltetrahydrofolate (R02301, EC 6.3.3.2). Catalysed by 5-formyltetrahydrofolate cyclo-ligase: KIH39_25605.
- Tetrahydrofolate <=> 10-Formyltetrahydrofolate. L-Methionyl-tRNA + 10-Formyltetrahydrofolate <=> Tetrahydrofolate + N-Formylmethionyl-tRNA (R03940, EC 2.1.2.9). Catalysed by methionyl-tRNA formyltransferase: fmt (KIH39_19090).
- Tetrahydrofolate <=> 5,10-Methenyltetrahydrofolate. 5'-Phosphoribosylglycinamide + 5,10-Methenyltetrahydrofolate + H2O <=> 5'-Phosphoribosyl-N-formylglycinamide + Tetrahydrofolate (R04326, EC 2.1.2.2). Catalysed by phosphoribosylglycinamide formyltransferase 1: purN.
- Thiosulfate <=> Sulfite. Thiosulfate + Cyanide ion <=> Sulfite + Thiocyanate (R01931, EC 2.8.1.1). Catalysed by thiosulfate/3-mercaptopyruvate sulfurtransferase: KIH39_04615; thiosulfate sulfurtransferase: KIH39_01310.
- Adenylyl sulfate <=> P1,P4-Bis(5'-adenosyl)tetraphosphate. Adenylyl sulfate + ATP <=> Sulfate + P1,P4-Bis(5'-adenosyl)tetraphosphate (R01618, EC 2.7.7.53). Catalysed by ATP adenylyltransferase: KIH39_05060.
- Adenosine <=> Adenine. Adenosine + Orthophosphate <=> Adenine + alpha-D-Ribose 1-phosphate (R01561, EC 2.4.2.1). Catalysed by purine-nucleoside phosphorylase: KIH39_00305, KIH39_04425.
- AMP <=> Adenine. AMP + Diphosphate <=> Adenine + 5-Phospho-alpha-D-ribose 1-diphosphate (R00190, EC 2.4.2.7). Catalysed by adenine phosphoribosyltransferase: KIH39_25755.
- P1,P4-Bis(5'-adenosyl)tetraphosphate <=> ADP. ADP + ATP <=> Orthophosphate + P1,P4-Bis(5'-adenosyl)tetraphosphate (R00126, EC 2.7.7.53). Catalysed by ATP adenylyltransferase: KIH39_05060.
- ATP <=> 3',5'-Cyclic AMP. ATP <=> 3',5'-Cyclic AMP + Diphosphate (R00089, EC 4.6.1.1). Catalysed by adenylate cyclase: KIH39_16775; adenylate cyclase, class 2: cyaB.
- 3',5'-Cyclic AMP <=> AMP. 3',5'-Cyclic AMP + H2O <=> AMP (R00191, EC 3.1.4.53). Catalysed by 3',5'-cyclic-AMP phosphodiesterase: KIH39_23220.
- dATP <=> dADP. dATP + Pyruvate <=> dADP + Phosphoenolpyruvate (R01138, EC 2.7.1.40). Catalysed by pyruvate kinase: pyk, KIH39_19510.
- dADP <=> dAMP. ATP + dAMP <=> ADP + dADP (R01547, EC 2.7.4.3). Catalysed by adenylate kinase: KIH39_18550.
- dAMP <=> Deoxyadenosine. dAMP + H2O <=> Deoxyadenosine + Orthophosphate (R02088, EC 3.1.3.5). Catalysed by 5'-nucleotidase: KIH39_18090; 5'/3'-nucleotidase: surE.
- Deoxyadenosine <=> Adenine. Deoxyadenosine + Orthophosphate <=> Adenine + 2-Deoxy-D-ribose 1-phosphate (R02557, EC 2.4.2.1). Catalysed by purine-nucleoside phosphorylase: KIH39_00305, KIH39_04425.
- Dimethyl sulfone <=> Methanesulfonic acid. Dimethyl sulfone + 2 Reduced FMN + 2 Oxygen <=> Methanesulfonic acid + Formaldehyde + 2 FMN + 2 H2O (R10203, EC 1.14.14.35). Catalysed by dimethylsulfone monooxygenase: KIH39_16460.
- Cob(I)yrinate a,c diamide <=> Adenosyl cobyrinate a,c diamide. Cob(I)yrinate a,c diamide + ATP <=> Adenosyl cobyrinate a,c diamide + Triphosphate (R05220, EC 2.5.1.17). Catalysed by cob(I)alamin adenosyltransferase: KIH39_17385.
- 1-(5'-Phosphoribosyl)-5-amino-4-imidazolecarboxamide <=> 5-Amino-4-imidazolecarboxyamide. 1-(5'-Phosphoribosyl)-5-amino-4-imidazolecarboxamide + Diphosphate <=> 5-Amino-4-imidazolecarboxyamide + 5-Phospho-alpha-D-ribose 1-diphosphate (R04378, EC 2.4.2.7). Catalysed by adenine phosphoribosyltransferase: KIH39_25755.
- Hypoxanthine <=> Deoxyinosine. Deoxyinosine + Orthophosphate <=> Hypoxanthine + 2-Deoxy-D-ribose 1-phosphate (R02748, EC 2.4.2.1). Catalysed by purine-nucleoside phosphorylase: KIH39_00305, KIH39_04425.
- IMP <=> Hypoxanthine. IMP + Diphosphate <=> Hypoxanthine + 5-Phospho-alpha-D-ribose 1-diphosphate (R01132, EC 2.4.2.8). Catalysed by hypoxanthine phosphoribosyltransferase: hpt.
- Dimethylallyl diphosphate <=> tRNA containing 6-isopentenyladenosine. Dimethylallyl diphosphate + tRNA adenine <=> Diphosphate + tRNA containing 6-isopentenyladenosine (R01122, EC 2.5.1.75). Catalysed by tRNA dimethylallyltransferase: miaA (KIH39_02195).
- 3-Methyl-2-oxobutanoic acid <=> [Dihydrolipoyllysine-residue (2-methylpropanoyl)transferase] S-(2-methylpropanoyl)dihydrolipoyllysine. 3-Methyl-2-oxobutanoic acid + Enzyme N6-(lipoyl)lysine <=> [Dihydrolipoyllysine-residue (2-methylpropanoyl)transferase] S-(2-methylpropanoyl)dihydrolipoyllysine + CO2 (R01701, EC 1.2.4.4). Catalysed by 2-oxoisovalerate dehydrogenase E1 component subunit alpha: KIH39_12965; 2-oxoisovalerate dehydrogenase E1 component subunit beta: KIH39_12960.
- 2-Oxobutanoate <=> 2-(alpha-Hydroxypropyl)thiamine diphosphate. 2-Oxobutanoate + Thiamin diphosphate <=> 2-(alpha-Hydroxypropyl)thiamine diphosphate + CO2 (R10996, EC 1.2.4.4). Catalysed by 2-oxoisovalerate dehydrogenase E1 component subunit alpha: KIH39_12965; 2-oxoisovalerate dehydrogenase E1 component subunit beta: KIH39_12960.
- 2-(alpha-Hydroxypropyl)thiamine diphosphate <=> Enzyme N6-(S-propyldihydrolipoyl)lysine. 2-(alpha-Hydroxypropyl)thiamine diphosphate + Enzyme N6-(lipoyl)lysine <=> Enzyme N6-(S-propyldihydrolipoyl)lysine + Thiamin diphosphate (R10997, EC 1.2.4.4). Catalysed by 2-oxoisovalerate dehydrogenase E1 component subunit alpha: KIH39_12965; 2-oxoisovalerate dehydrogenase E1 component subunit beta: KIH39_12960.
- (S)-3-Methyl-2-oxopentanoic acid <=> [Dihydrolipoyllysine-residue (2-methylpropanoyl)transferase] S-(2-methylbutanoyl)dihydrolipoyllysine. (S)-3-Methyl-2-oxopentanoic acid + Enzyme N6-(lipoyl)lysine <=> [Dihydrolipoyllysine-residue (2-methylpropanoyl)transferase] S-(2-methylbutanoyl)dihydrolipoyllysine + CO2 (R04225, EC 1.2.4.4). Catalysed by 2-oxoisovalerate dehydrogenase E1 component subunit alpha: KIH39_12965; 2-oxoisovalerate dehydrogenase E1 component subunit beta: KIH39_12960.
- alpha-D-Glucose <=> D-Fructose (R00878, EC 5.3.1.5). Catalysed by xylose isomerase: xylA (KIH39_17030).
- D-Fructose <=> D-Fructose 6-phosphate. ATP + D-Fructose <=> ADP + D-Fructose 6-phosphate (R00760, EC 2.7.1.4). Catalysed by fructokinase: KIH39_06215.
- D-Fructose 1-phosphate <=> Glycerone phosphate. D-Fructose 1-phosphate <=> Glycerone phosphate + D-Glyceraldehyde (R02568, EC 4.1.2.13). Catalysed by fructose-bisphosphate aldolase, class I: KIH39_09235, KIH39_14050; fructose-bisphosphate aldolase, class II: fba.
- alpha-D-Glucose <=> beta-D-Glucose (R01602, EC 5.1.3.3). Catalysed by aldose 1-epimerase: KIH39_07165, KIH39_19455.
- beta-D-Glucose <=> beta-D-Glucose 6-phosphate. ATP + beta-D-Glucose <=> ADP + beta-D-Glucose 6-phosphate (R01600, EC 2.7.1.2). Catalysed by glucokinase: KIH39_00575, KIH39_02485, KIH39_03790.
- CTP <=> CMP. CTP + H2O <=> CMP + Diphosphate (R00515, EC 3.6.1.-). Catalysed by nucleoside triphosphate pyrophosphatase: maf (KIH39_12445).
- CMP <=> Cytidine. CMP + H2O <=> Cytidine + Orthophosphate (R00511, EC 3.1.3.5). Catalysed by 5'-nucleotidase: KIH39_18090; 5'/3'-nucleotidase: surE.
- Cytidine <=> Uridine. Cytidine + H2O <=> Uridine + Ammonia (R01878, EC 3.5.4.5). Catalysed by cytidine deaminase: KIH39_04240.
- Uracil <=> Cytosine. Cytosine + H2O <=> Uracil + Ammonia (R00974, EC 3.5.4.1). Catalysed by cytosine/creatinine deaminase: KIH39_07205.
- Uracil <=> Pseudouridine 5'-phosphate. Uracil + D-Ribose 5-phosphate <=> Pseudouridine 5'-phosphate + H2O (R01055, EC 4.2.1.70). Catalysed by pseudouridylate synthase: KIH39_12190.
- CDP <=> CMP. ATP + CMP <=> ADP + CDP (R00512, EC 2.7.4.25). Catalysed by CMP/dCMP kinase: cmk (KIH39_25995).
- dCTP <=> dUTP. dCTP + H2O <=> dUTP + Ammonia (R02325, EC 3.5.4.13). Catalysed by dCTP deaminase: KIH39_15090.
- dUDP <=> dUMP. ATP + dUMP <=> ADP + dUDP (R02098, EC 2.7.4.9). Catalysed by dTMP kinase: tmk.
- Cadaverine <=> 5-Aminopentanal. Cadaverine + H2O + Oxygen <=> 5-Aminopentanal + Ammonia + Hydrogen peroxide (R06740, EC 1.4.3.21). Catalysed by primary-amine oxidase: KIH39_11025.
- L-Serine <=> L-Cysteine. L-Serine + Hydrogen sulfide <=> L-Cysteine + H2O (R00891, EC 4.2.1.22). Catalysed by cystathionine beta-synthase: KIH39_16710.
- L-Serine <=> 5,10-Methylenetetrahydromethanopterin. L-Serine + 5,6,7,8-Tetrahydromethanopterin <=> 5,10-Methylenetetrahydromethanopterin + Glycine + H2O (R09099, EC 2.1.2.1). Catalysed by glycine hydroxymethyltransferase: KIH39_04120.
- Chitin <=> N-Acetyl-D-glucosamine. Chitin + H2O <=> N-Acetyl-D-glucosamine + Chitin (R01206, EC 3.2.1.14). Catalysed by chitinase: KIH39_04870.
- Chitin <=> Chitobiose. Chitin + H2O <=> Chitobiose + Chitin (R02334, EC 3.2.1.14). Catalysed by chitinase: KIH39_04870.
- Uroporphyrinogen I <=> Coproporphyrinogen I. Uroporphyrinogen I <=> Coproporphyrinogen I + 4 CO2 (R04972, EC 4.1.1.37). Catalysed by uroporphyrinogen decarboxylase: KIH39_12995.
- Protoporphyrin <=> Magnesium protoporphyrin. ATP + Protoporphyrin + Magnesium cation + H2O <=> ADP + Orthophosphate + Magnesium protoporphyrin + 2 H+ (R03877, EC 6.6.1.1). Catalysed by magnesium chelatase subunit I: KIH39_05750.
- Hydroxyproline <=> L-1-Pyrroline-3-hydroxy-5-carboxylate. Hydroxyproline + NAD+ <=> L-1-Pyrroline-3-hydroxy-5-carboxylate + NADH + H+ (R03291, EC 1.5.1.2). Catalysed by pyrroline-5-carboxylate reductase: proC.
- Hydroxyproline <=> L-1-Pyrroline-3-hydroxy-5-carboxylate. Hydroxyproline + NADP+ <=> L-1-Pyrroline-3-hydroxy-5-carboxylate + NADPH + H+ (R03293, EC 1.5.1.2). Catalysed by pyrroline-5-carboxylate reductase: proC.
- alpha-D-Ribose 1-phosphate <=> D-Ribose 5-phosphate (R01057, EC 5.4.2.2). Catalysed by phosphoglucomutase: KIH39_20965.
- UMP <=> UTP. UTP + H2O <=> UMP + Diphosphate (R00662, EC 3.6.1.-). Catalysed by nucleoside triphosphate pyrophosphatase: maf.
- UMP <=> Uridine. UMP + H2O <=> Uridine + Orthophosphate (R00963, EC 3.1.3.5). Catalysed by 5'-nucleotidase: KIH39_18090; 5'/3'-nucleotidase: surE.
- UMP <=> Uracil. UMP + Diphosphate <=> Uracil + 5-Phospho-alpha-D-ribose 1-diphosphate (R00966, EC 2.4.2.9). Catalysed by uracil phosphoribosyltransferase: upp (KIH39_04235).
- Thiamin diphosphate <=> Thiamin monophosphate. Thiamin diphosphate + H2O <=> Thiamin monophosphate + Orthophosphate (R00615, EC 3.6.1.-). Catalysed by ribosome biogenesis GTPase / thiamine phosphate phosphatase: rsgA.
- Thiamin diphosphate <=> Thiamin triphosphate. Thiamin diphosphate + ADP <=> Thiamin triphosphate + AMP (R11319, EC 2.7.4.3). Catalysed by adenylate kinase: KIH39_18550.
- Inositol 1-phosphate <=> myo-Inositol. Inositol 1-phosphate + H2O <=> myo-Inositol + Orthophosphate (R01185, EC 3.1.3.25). Catalysed by myo-inositol-1(or 4)-monophosphatase: KIH39_12415.
- myo-Inositol <=> 2,4,6/3,5-Pentahydroxycyclohexanone. myo-Inositol + NAD+ <=> 2,4,6/3,5-Pentahydroxycyclohexanone + NADH + H+ (R01183, EC 1.1.1.18). Catalysed by myo-inositol 2-dehydrogenase / D-chiro-inositol 1-dehydrogenase: KIH39_19990.
- D-Tagaturonate <=> D-Fructuronate (R11624, EC 5.1.2.7). Catalysed by tagaturonate epimerase: KIH39_05950.
- 2-Polyprenyl-6-methoxy-1,4-benzoquinone <=> 2-Polyprenyl-3-methyl-6-methoxy-1,4-benzoquinone. 2-Polyprenyl-6-methoxy-1,4-benzoquinone + S-Adenosyl-L-methionine <=> 2-Polyprenyl-3-methyl-6-methoxy-1,4-benzoquinone + S-Adenosyl-L-homocysteine (R08774). Catalysed by demethylmenaquinone methyltransferase / 2-methoxy-6-polyprenyl-1,4-benzoquinol methylase: ubiE.
- UDP-glucose <=> alpha,alpha'-Trehalose 6-phosphate. UDP-glucose + alpha-D-Glucose 6-phosphate <=> UDP + alpha,alpha'-Trehalose 6-phosphate (R02737, EC 2.4.1.15). Catalysed by trehalose 6-phosphate synthase/phosphatase: KIH39_06160.
- alpha,alpha'-Trehalose 6-phosphate <=> alpha,alpha-Trehalose. alpha,alpha'-Trehalose 6-phosphate + H2O <=> alpha,alpha-Trehalose + Orthophosphate (R02778, EC 3.1.3.12). Catalysed by trehalose 6-phosphate synthase/phosphatase: KIH39_06160.
- D-Glucuronolactone <=> D-Glucarate. D-Glucuronolactone + NAD+ + 2 H2O <=> D-Glucarate + NADH + H+ (R02957, EC 1.2.1.3). Catalysed by aldehyde dehydrogenase (NAD+): KIH39_03590, KIH39_13395.
- Indole-3-acetaldehyde <=> Indole-3-acetate. Indole-3-acetaldehyde + NAD+ + H2O <=> Indole-3-acetate + NADH + H+ (R02678, EC 1.2.1.3). Catalysed by aldehyde dehydrogenase (NAD+): KIH39_03590, KIH39_13395.
- (Indol-3-yl)acetamide <=> Indole-3-acetate. (Indol-3-yl)acetamide + H2O <=> Indole-3-acetate + Ammonia (R03096, EC 3.5.1.4). Catalysed by amidase: KIH39_12085.
- Formylanthranilate <=> Anthranilate. Formylanthranilate + H2O <=> Formate + Anthranilate (R00988, EC 3.5.1.9). Catalysed by arylformamidase: KIH39_26340.
- 3-Hydroxyanthranilate <=> Cinnavalininate. 2 3-Hydroxyanthranilate + 4 Oxygen <=> Cinnavalininate + 2 Superoxide + 2 Hydrogen peroxide + 2 H+ (R02670, EC 1.11.1.21). Catalysed by catalase-peroxidase: katG.
- Nicotinate D-ribonucleotide <=> Nicotinate D-ribonucleoside. Nicotinate D-ribonucleotide + H2O <=> Nicotinate D-ribonucleoside + Orthophosphate (R03346, EC 3.1.3.5). Catalysed by 5'-nucleotidase: KIH39_18090; 5'/3'-nucleotidase: surE.
- Nicotinate D-ribonucleoside <=> Nicotinate. Nicotinate D-ribonucleoside + Orthophosphate <=> Nicotinate + alpha-D-Ribose 1-phosphate + H+ (R02295, EC 2.4.2.1). Catalysed by purine-nucleoside phosphorylase: KIH39_00305, KIH39_04425.
- NAD+ <=> NADP+. ATP + NAD+ <=> ADP + NADP+ (R00104, EC 2.7.1.23). Catalysed by NAD+ kinase: KIH39_10950.
- NAD+ <=> Nicotinamide. NAD+ + Histone N6-acetyl-L-lysine + H2O <=> Nicotinamide + Histone-L-lysine + O-Acetyl-ADP-ribose + H+ (R10633, EC 2.3.1.286). Catalysed by NAD-dependent protein deacetylase/lipoamidase: KIH39_26050.
- NAD+ <=> Nicotinamide. NAD+ + Protein N6-acetyl-L-lysine + H2O <=> Nicotinamide + Protein lysine + O-Acetyl-ADP-ribose + H+ (R10634, EC 2.3.1.286). Catalysed by NAD-dependent protein deacetylase/lipoamidase: KIH39_26050.
- dGDP <=> dGTP. dGTP + Pyruvate <=> dGDP + Phosphoenolpyruvate (R01858, EC 2.7.1.40). Catalysed by pyruvate kinase: pyk, KIH39_19510.
- dGDP <=> dGMP. ATP + dGMP <=> ADP + dGDP (R02090, EC 2.7.4.8). Catalysed by guanylate kinase: gmk.
- dCDP <=> dCMP. ATP + dCMP <=> ADP + dCDP (R01665, EC 2.7.4.25). Catalysed by CMP/dCMP kinase: cmk.
- Links Enzyme N6-(lipoyl)lysine + 4-Methyl-2-oxopentanoate and [Dihydrolipoyllysine-residue (2-methylpropanoyl)transferase] S-(3-methylbutanoyl)dihydrolipoyllysine. 4-Methyl-2-oxopentanoate + Enzyme N6-(lipoyl)lysine <=> [Dihydrolipoyllysine-residue (2-methylpropanoyl)transferase] S-(3-methylbutanoyl)dihydrolipoyllysine + CO2 (R01702, EC 1.2.4.4). Catalysed by 2-oxoisovalerate dehydrogenase E1 component subunit alpha: KIH39_12965; 2-oxoisovalerate dehydrogenase E1 component subunit beta: KIH39_12960.
- GDP-mannose <=> GDP-L-gulose (R07672, EC 5.1.3.18). Catalysed by GDP-D-mannose 3', 5'-epimerase: KIH39_07675.
- GDP-L-gulose <=> GDP-L-galactose (R07673, EC 5.1.3.-). Catalysed by GDP-D-mannose 3', 5'-epimerase: KIH39_07675.
- L-Alanine <=> Pyruvate. L-Alanine + NAD+ + H2O <=> Pyruvate + Ammonia + NADH + H+ (R00396, EC 1.4.1.1). Catalysed by alanine dehydrogenase: ald (KIH39_05195).
- Formylmethanofuran <=> Formate. Formylmethanofuran + H2O <=> Formate + Methanofuran (R08060, EC 1.2.7.12). Catalysed by formylmethanofuran dehydrogenase subunit A: KIH39_13065; formylmethanofuran dehydrogenase subunit B: KIH39_23515; formylmethanofuran dehydrogenase subunit C: KIH39_20975.
- Formate <=> CO2. Formate + NAD+ <=> H+ + CO2 + NADH (R00519, EC 1.17.1.9). Catalysed by formate dehydrogenase beta subunit: KIH39_22420.
- Formate <=> Oxalate. Oxalate <=> Formate + CO2 (R00522, EC 4.1.1.2). Catalysed by oxalate decarboxylase: KIH39_25130.
- 5,10-Methenyltetrahydromethanopterin <=> 5,10-Methylenetetrahydromethanopterin. 5,10-Methylenetetrahydromethanopterin + NADP+ <=> 5,10-Methenyltetrahydromethanopterin + NADPH (R08059, EC 1.5.1.-). Catalysed by methylenetetrahydrofolate/methylenetetrahydromethanopterin dehydrogenase (NADP+): KIH39_14270.
- 4-Guanidinobutanamide <=> 4-Guanidinobutanoate. 4-Guanidinobutanamide + H2O <=> 4-Guanidinobutanoate + Ammonia (R03180, EC 3.5.1.4). Catalysed by amidase: KIH39_12085.
- Indole <=> L-Tryptophan. L-Serine + Indole <=> L-Tryptophan + H2O (R00674, EC 4.2.1.20). Catalysed by tryptophan synthase alpha chain: KIH39_05515; tryptophan synthase beta chain: trpB.
- Pyridoxal phosphate <=> Pyridoxamine phosphate. Pyridoxamine phosphate + H2O + Oxygen <=> Pyridoxal phosphate + Ammonia + Hydrogen peroxide (R00277, EC 1.4.3.5). Catalysed by pyridoxamine 5'-phosphate oxidase: pdxH.
- D-Gluconic acid <=> D-Glucono-1,5-lactone. D-Glucono-1,5-lactone + H2O <=> D-Gluconic acid (R01519, EC 3.1.1.17). Catalysed by gluconolactonase: KIH39_06230, KIH39_21710, KIH39_26095.
- D-Glucono-1,5-lactone <=> beta-D-Glucose. beta-D-Glucose + NAD+ <=> D-Glucono-1,5-lactone + NADH + H+ (R01520, EC 1.1.1.47). Catalysed by glucose 1-dehydrogenase: KIH39_11495, KIH39_24935.
- D-Glucono-1,5-lactone <=> beta-D-Glucose. beta-D-Glucose + NADP+ <=> D-Glucono-1,5-lactone + NADPH + H+ (R01521, EC 1.1.1.47). Catalysed by glucose 1-dehydrogenase: KIH39_11495, KIH39_24935.
- D-Glucono-1,5-lactone <=> D-Glucose. D-Glucose + Ubiquinone <=> D-Glucono-1,5-lactone + Ubiquinol (R06620, EC 1.1.5.2). Catalysed by quinoprotein glucose dehydrogenase: KIH39_06235, KIH39_17450.
- O-Phospho-L-serine <=> L-Cysteine. O-Phospho-L-serine + Hydrogen sulfide <=> L-Cysteine + Orthophosphate (R07274, EC 2.5.1.47). Catalysed by cysteine synthase: KIH39_16765, cysK.
- Tryptamine <=> Indole-3-acetaldehyde. Tryptamine + H2O + Oxygen <=> Indole-3-acetaldehyde + Ammonia + Hydrogen peroxide (R02173, EC 1.4.3.4). Catalysed by monoamine oxidase: KIH39_08590, KIH39_12150.
- Thymidine <=> dTMP. ATP + Thymidine <=> ADP + dTMP (R01567, EC 2.7.1.21). Catalysed by thymidine kinase: KIH39_05850.
- dTTP <=> dTMP. dTTP + H2O <=> dTMP + Diphosphate (R11323, EC 3.6.1.-). Catalysed by nucleoside triphosphate pyrophosphatase: maf.
- Thymidine <=> dTMP. dTMP + H2O <=> Thymidine + Orthophosphate (R01569, EC 3.1.3.5). Catalysed by 5'-nucleotidase: KIH39_18090; 5'/3'-nucleotidase: surE.
- Biotin <=> Biotinyl-5'-AMP. ATP + Biotin <=> Diphosphate + Biotinyl-5'-AMP (R01074, EC 6.3.4.15). Catalysed by BirA family transcriptional regulator, biotin operon repressor / biotin---[acetyl-CoA-carboxylase] ligase: KIH39_18875.
- Biotinyl-5'-AMP <=> Holo-[carboxylase]. Biotinyl-5'-AMP + Apo-[carboxylase] <=> AMP + Holo-[carboxylase] (R05145, EC 6.3.4.15). Catalysed by BirA family transcriptional regulator, biotin operon repressor / biotin---[acetyl-CoA-carboxylase] ligase: KIH39_18875.
- Urea <=> HCO3-. Urea + 2 H2O <=> HCO3- + 2 Ammonia (R13420, EC 3.5.1.5). Catalysed by urease subunit alpha: ureC (KIH39_09335); urease subunit beta: KIH39_09340; urease subunit gamma: ureA (KIH39_09345).
- HCO3- <=> CO2. HCO3- + H+ <=> CO2 + H2O (R10092, EC 4.2.1.1). Catalysed by carbonic anhydrase: KIH39_09980, KIH39_16485, KIH39_17025.
- ADP-glucose <=> alpha-Maltose 1-phosphate. ADP-glucose + D-Glucose 1-phosphate <=> ADP + alpha-Maltose 1-phosphate (R11530, EC 2.4.1.342). Catalysed by alpha-maltose-1-phosphate synthase: KIH39_06540.
- Starch <=> Dextrin. Starch <=> Dextrin + Maltose (R02112, EC 3.2.1.1). Catalysed by maltose alpha-D-glucosyltransferase / alpha-amylase: treS (KIH39_06350).
- Maltodextrin <=> Maltose. Maltodextrin + H2O <=> Maltose (R11262, EC 3.2.1.1). Catalysed by maltose alpha-D-glucosyltransferase / alpha-amylase: treS.
- Maltose <=> alpha,alpha-Trehalose (R01557, EC 5.4.99.16). Catalysed by maltose alpha-D-glucosyltransferase / alpha-amylase: treS.
- Maltose <=> D-Glucose. Amylose + n D-Glucose <=> n Maltose (R05196, EC 2.4.1.25). Catalysed by 4-alpha-glucanotransferase: malQ.
- 7,8-Dihydrobiopterin <=> Biopterin. 7,8-Dihydrobiopterin + NADP+ <=> Biopterin + NADPH + H+ (R12644, EC 1.5.1.33). Catalysed by pteridine reductase: KIH39_22205.
- Tetrahydrobiopterin <=> Biopterin. Tetrahydrobiopterin + 2 NADP+ <=> Biopterin + 2 NADPH + 2 H+ (R01812, EC 1.5.1.33). Catalysed by pteridine reductase: KIH39_22205.
- 4a-Hydroxytetrahydrobiopterin <=> Dihydrobiopterin. 4a-Hydroxytetrahydrobiopterin <=> Dihydrobiopterin + H2O (R04734, EC 4.2.1.96). Catalysed by 4a-hydroxytetrahydrobiopterin dehydratase: KIH39_17325.
- Tetrahydrobiopterin <=> 7,8-Dihydrobiopterin. Tetrahydrobiopterin + NADP+ <=> 7,8-Dihydrobiopterin + NADPH + H+ (R11765, EC 1.5.1.33). Catalysed by pteridine reductase: KIH39_22205.
- N-Acetylneuraminate <=> N-Acetyl-D-mannosamine. N-Acetylneuraminate <=> N-Acetyl-D-mannosamine + Pyruvate (R01811, EC 4.1.3.3). Catalysed by N-acetylneuraminate lyase: KIH39_06415.
- Tyramine <=> 4-Hydroxyphenylacetaldehyde. Tyramine + H2O + Oxygen <=> 4-Hydroxyphenylacetaldehyde + Ammonia + Hydrogen peroxide (R02382, EC 1.4.3.21, 1.4.3.4). Catalysed by monoamine oxidase: KIH39_08590, KIH39_12150; primary-amine oxidase: KIH39_11025.
- 1,3-Diaminopropane <=> 3-Aminopropanal. 1,3-Diaminopropane + Oxygen + H2O <=> 3-Aminopropanal + Ammonia + Hydrogen peroxide (R03139, EC 1.4.3.21). Catalysed by primary-amine oxidase: KIH39_11025.
- Galactosylceramide <=> GM4. Galactosylceramide + N-Acetylneuraminate <=> GM4 + H2O (R04018, EC 3.2.1.18). Catalysed by sialidase-1: KIH39_13315.
- Galactosylceramide <=> Sulfatide. Sulfatide + H2O <=> Galactosylceramide + Sulfate (R04856, EC 3.1.6.1, 3.1.6.8). Catalysed by arylsulfatase: KIH39_01535; arylsulfatase A: KIH39_23905.
